ccme_p (ZOROLOLO/Chroococcidiopsis_GEM): fructan biosynthesis
Organism: an organism or community that the file does not name
3 reactions and 1 gene.

1. sucrose:sucrose 1'-beta-D-fructosyltransferase (rxn00012_c0), EC 2.4.1.99
   2 Sucrose <=> D-Glucose + 1F-beta-D-Fructosylsucrose  (cytosol)
   Genes: NZ_CP083761_1_706
   KEGG R00015, R06135; MetaNetX MNXR106339

2. sucrose:sucrose 1'-beta-D-fructosyltransferase (rxn15003_c0), EC 2.4.1.99
   2 Sucrose <=> 1F-beta-D-Fructosylsucrose + beta-D-Glucose  (cytosol)
   Genes: NZ_CP083761_1_706

3. sucrose:sucrose 1'-beta-D-fructosyltransferase (rxn15004_c0), EC 2.4.1.99
   2 Sucrose <=> 1F-beta-D-Fructosylsucrose + ALPHA-D-GLUCOSE  (cytosol)
   Genes: NZ_CP083761_1_706